mbry_add_from_modelseed.xml_model (xinlia/BuildGEM): Aminoacyl-tRNA biosynthesis
Organism: an organism or community that the file does not name
20 reactions.
The model file names no subsystems; reactions are grouped by the subsystem or pathway that their identifiers have in BiGG, VMH, KEGG or MetaCyc, so a group may be only a fragment of its pathway.

reaction | equation | compartment | EC | gene rule | PMID
L-Isoleucine:tRNA(Ile) ligase (AMP-forming) | tRNA(Ile) + ATP + L-Isoleucine => L-Isoleucyl-tRNA(Ile) + PPi + AMP + H+ | cytosol | 6.1.1.5 | - | -
L-Histidine:tRNA(His) ligase (AMP-forming) | tRNA(His) + ATP + L-Histidine => L-Histidyl-tRNA(His) + PPi + AMP + H+ | cytosol | 6.1.1.21 | - | -
L-Phenylalanine:tRNA(Ala) ligase (AMP-forming) | tRNA(Phe) + ATP + L-Phenylalanine => L-Phenylalanyl-tRNA(Phe) + PPi + AMP + H+ | cytosol | 6.1.1.20 | - | -
L-Arginine:tRNA(Arg) ligase (AMP-forming) | tRNA(Arg) + ATP + L-Arginine => L-Arginyl-tRNA + PPi + AMP + H+ | cytosol | 6.1.1.19 | - | -
L-Cysteine:tRNA(Cys) ligase (AMP-forming) | tRNA(Cys) + ATP + L-Cysteine => L-Cysteinyl-tRNA(Cys) + PPi + AMP + H+ | cytosol | 6.1.1.16 | - | -
Glycine:tRNA(Gly) ligase (AMP-forming) | tRNA(Gly) + ATP + Glycine => Glycyl-tRNA(Gly) + PPi + AMP + H+ | cytosol | 6.1.1.14 | - | -
L-Aspartate:tRNA(Asp) ligase (AMP-forming) | tRNA(Asp) + ATP + L-Aspartate => L-Aspartyl-tRNA(Asp) + PPi + AMP + H+ | cytosol | 6.1.1.23, 6.1.1.12 | - | -
L-Serine:tRNA(Ser) ligase (AMP-forming) | tRNA(Ser) + ATP + L-Serine => L-Seryl-tRNA(Ser) + PPi + AMP + 2 H+ | cytosol | 6.1.1.11 | - | -
L-Methionine:tRNAMet ligase (AMP-forming) | ATP + L-Methionine + tRNA(Met) => PPi + AMP + H+ + L-Methionyl-tRNA | cytosol | 6.1.1.10 | - | -
L-Valine:tRNAVal ligase (AMP-forming) | tRNA(Val) + ATP + L-Valine => L-Valyl-tRNA(Val) + PPi + AMP + H+ | cytosol | 6.1.1.9 | - | -
L-Alanine:tRNA(Ala) ligase (AMP-forming) | ATP + L-Alanine + tRNA(Ala) => PPi + AMP + H+ + L-Alanyl-tRNA | cytosol | 6.1.1.7 | - | -
L-Lysine:tRNALys ligase (AMP-forming) | tRNA(Lys) + ATP + L-Lysine => L-Lysyl-tRNA + PPi + AMP | cytosol | 6.1.1.6 | - | -
L-Leucine:tRNA(Leu) ligase (AMP-forming) | tRNA(Leu) + ATP + L-Leucine => L-Leucyl-tRNA + PPi + AMP + H+ | cytosol | 6.1.1.4 | - | -
L-Threonine:tRNA(Thr) ligase (AMP-forming) | tRNA(Thr) + ATP + L-Threonine => L-Threonyl-tRNA(Thr) + PPi + AMP + 2 H+ | cytosol | 6.1.1.3 | - | -
L-Tryptophan -tRNA(Trp) ligase (AMP-forming) | tRNA(Trp) + ATP + L-Tryptophan => L-Tryptophanyl-tRNA(Trp) + PPi + AMP + H+ | cytosol | 6.1.1.2 | - | -
L-Tyrosine:tRNA(Tyr) ligase (AMP-forming) | tRNA(Tyr) + ATP + L-Tyrosine => L-Tyrosyl-tRNA(Tyr) + PPi + AMP + H+ | cytosol | 6.1.1.1 | - | -
L-Proline:tRNA(Pro) ligase (AMP-forming) | tRNA(Pro) + ATP + L-Proline => L-Prolyl-tRNA(Pro) + PPi + AMP + 2 H+ | cytosol | 6.1.1.15 | - | -
L-serine:tRNASec ligase (AMP-forming) | tRNA(Sec) + ATP + L-Serine => L-Seryl-tRNA(Sec) + PPi + AMP | cytosol | 6.1.1.11 | - | -
Glu-tRNA(Gln):L-glutamine amido-ligase(ADP-forming) | Glu-tRNA(Gln) + H2O + ATP + L-Glutamine => Gln-tRNA(Gln) + ADP + Phosphate + L-Glutamate + H+ | cytosol | 6.3.5.7 | - | -
Asp-tRNA(Asn):L-glutamine amido-ligase (ADP-forming) | Asn-tRNA(Asn) + ADP + Phosphate + L-Glutamate + 2 H+ => Asp-tRNA(Asn) + H2O + ATP + L-Glutamine | cytosol | 6.3.5.6 | - | -